beta-Lactam resistance - Pseudomonas aeruginosa PAO1
KEGG pathway pae01501
Organism: Pseudomonas aeruginosa PAO1 (Prokaryotes > Bacteria > other Gammaproteobacteria > Pseudomonas)
Derived from the reference map by orthology, which does not show that the pathway is active here.
Class: Human Diseases > Drug resistance: antimicrobial

The beta-lactam antibiotics are the most widely used group of antibiotics, which exert their effect by interfering with the structural crosslinking of peptidoglycans in bacterial cell walls. Over the past decades, a rapid increase in the number of beta-lactam-resistant clinical isolates is observed. Bacterial resistance to beta-lactam antibiotics can be achieved by any of the following strategies: producing inactivating enzymes called beta-lactamases, altering the beta-lactam targets of penicillin-binding proteins (PBPs), reducing transport of beta-lactams into the periplasmic space via changes in porins, and using the mechanisms for exclusion of beta-lactams by way of efflux pumps. Resistance may result from intrinsic properties of organisms, through gene mutations, and through plasmid- and transposon-specified genes.

[Interactions and regulation (reference wiring, genes placed by orthology)]
UDPMurNAc(oyl-L-Ala-D-gamma-Glu-L-Lys-D-Ala-D-Ala) inhibits ampR.
Colistin (INN)/Polymyxin B (INN) indirectly activates parS.
parS activates parR by phosphorylation.
parR represses expression of oprD/opdB/PA0189 [oprD].
parR induces expression of PA2019 [mexX] and PA2018 [mexY].
oprD/opdB/PA0189 [oprD] activates beta-Lactam antibiotics.
beta-Lactam antibiotics inhibits ponA, pbpA, ftsI/pbpC and the complex of mexB/PA4375 [acrB]/PA2018 [mexY] + mexA/PA4374 [acrA]/PA2019 [mexX] + oprM group (oprM, PA4974 [tolC], PA4144 [tolC], PA4592 [tolC]).
beta-Lactam antibiotics indirectly activates ampG/PA4218 [ampG].
ampG/PA4218 [ampG] indirectly activates nagZ.
nagZ indirectly inhibits ampR.
nalC represses expression of armR.
armR indirectly inhibits mexR.
mexR represses expression of mexA/PA4374 [acrA], mexB/PA4375 [acrB] and oprM.
PA5471 [rtcB] indirectly inhibits PA2020 [mexZ].
PA2020 [mexZ] represses expression of PA2019 [mexX] and PA2018 [mexY].
nalD represses expression of mexA/PA4374 [acrA], mexB/PA4375 [acrB] and oprM.
ampC inhibits beta-Lactam antibiotics.

[Genes]
oprD (PA0958): porin [K18093; EC 3.4.21.-]
PA0189: porin [K18093; EC 3.4.21.-]
opdB (PA2700): OpdB proline porin [K18093; EC 3.4.21.-]
ampG (PA4393): AmpG protein [K08218]
PA4218: transporter [K08218]
nagZ (PA3005): beta-hexosaminidase [K01207; EC 3.2.1.52]
ampR (PA4109): transcriptional regulator AmpR [K17850]
parS (PA1798): two-component sensor ParS [K18072; EC 2.7.13.3]
parR (PA1799): two-component response regulator ParR [K18073]
PA5471: hypothetical protein [K18148]
PA2020: transcriptional regulator [K18129]
PA2019: multidrug efflux lipoprotein [K18094]
PA2018: multidrug efflux protein [K18095]
nalC (PA3721): transcriptional regulator [K18130]
armR (PA3719): MexR antirepressor ArmR [K18150]
mexR (PA0424): multidrug resistance operon repressor MexR [K18131]
nalD (PA3574): transcriptional regulator [K18135]
mexA (PA0425): multidrug resistance protein MexA [K03585]
PA4374: resistance-nodulation-cell division (RND) efflux membrane fusion protein [K03585]
mexB (PA0426): multidrug resistance protein MexB [K18138]
PA4375: multidrug efflux protein [K18138]
oprM (PA0427): outer membrane protein OprM [K18139]
PA4974: hypothetical protein [K12340]
PA4144: hypothetical protein [K12340]
PA4592: hypothetical protein [K12340]
ponA (PA5045): penicillin-binding protein 1A [K05366; EC 2.4.99.28, 3.4.16.4]
pbpA (PA4003): penicillin-binding protein 2 [K05515; EC 3.4.16.4]
ftsI (PA4418): penicillin-binding protein 3 [K03587; EC 3.4.16.4]
pbpC (PA2272): penicillin-binding protein 3A [K03587; EC 3.4.16.4]
ampC (PA4110): beta-lactamase [K20320; EC 3.5.2.6]
